Path2Models BMID000000140428: Methane metabolism
Organism: Brucella melitensis biotype 1 (strain 16M / ATCC 23456 / NCTC 10094)
24 reactions and 33 genes.
The model assigns no subsystems; reactions are grouped by the KEGG pathway of their KEGG reaction, so a group may be only a fragment of its pathway. Arrows are two-way because the pipeline did not curate directions.

1. D-fructose-1,6-bisphosphate D-glyceraldehyde-3-phosphate-lyase (glycerone-phosphate-forming) (MNXR2184_i), EC 4.1.2.13
   D-fructofuranose 1,6-bisphosphate(4-) <-> D-glyceraldehyde 3-phosphate + glycerone phosphate  (intracellular)
   Genes: fba [BMEII0423]
   KEGG R01068, R01070

2. ATP:glycerone phosphotransferase (MNXR1537_i), EC 2.7.1.29
   H(+) + ADP + glycerone phosphate <-> ATP + glycerone  (intracellular)
   Genes: BME_RS01975 [BMEI0396] or dhaL [BMEI0397] or BME_RS15965 [BMEI0398] or dhaL [BMEI0399]
   KEGG R01011

3. D-Fructose-1,6-bisphosphate 1-phosphohydrolase (MNXR39683_i), EC 3.1.3.11
   H2O + D-fructofuranose 1,6-bisphosphate(4-) <-> beta-D-fructofuranose 6-phosphate(2-) + phosphate  (intracellular)
   Genes: glpX [BMEI0726] or BME_RS12255 [BMEII0422]
   KEGG R00762, R04780

4. ATP:D-fructose-6-phosphate 1-phosphotransferase (MNXR39694_i), EC 2.7.1.11
   H(+) + D-fructofuranose 1,6-bisphosphate(4-) + ADP <-> ATP + beta-D-fructofuranose 6-phosphate(2-)  (intracellular)
   Genes: glpX [BMEI0726] or BME_RS12255 [BMEII0422]
   KEGG R00756, R04779

5. Acetate:CoA ligase (AMP-forming) (MNXR453_i), EC 6.2.1.1
   diphosphate(3-) + AMP + acetyl-CoA(4-) <-> CoA + acetate + ATP  (intracellular)
   Genes: acs [BMEI0238] or BME_RS14185 [BMEII0815]
   KEGG R00235

6. ATP:acetate phosphotransferase (MNXR390_i), EC 2.7.2.1, 2.7.2.15
   acetyl phosphate(2-) + ADP <-> acetate + ATP  (intracellular)
   Genes: BME_RS14500 [BMEII0880]
   KEGG R00315

7. (S)-malate:NAD+ oxidoreductase (MNXR3464_i), EC 1.1.1.299, 1.1.1.37, 1.1.1.38
   H(+) + NADH(2-) + oxaloacetate <-> NAD(+) + (S)-malate  (intracellular)
   Genes: mdh [BMEI0137]
   KEGG R00342

8. 3-Phospho-D-glycerate:NAD+ 2-oxidoreductase (MNXR4184_i), EC 1.1.1.95
   H(+) + NADH(2-) + 3-phospho-hydroxypyruvate <-> 3-phospho-D-glycerate + NAD(+)  (intracellular)
   Genes: serA [BMEI0349] or serA [BMEII0813]
   KEGG R01513

9. 2-Phospho-D-glycerate 2,3-phosphomutase (MNXR4195_i), EC 5.4.2.1, 5.4.2.4
   3-phospho-D-glycerate <-> 2-phospho-D-glycerate  (intracellular)
   Genes: BME_RS07550 [BMEI1511] or BME_RS11405 [BMEII0248]
   KEGG R01518

10. 2-phospho-D-glycerate hydro-lyase (phosphoenolpyruvate-forming) (MNXR1898_i), EC 4.2.1.11
   H2O + phosphoenolpyruvate <-> 2-phospho-D-glycerate  (intracellular)
   Genes: eno [BMEI0851]
   KEGG R00658

11. D-Glycerate:NAD+ 2-oxidoreductase (MNXR2769_i), EC 1.1.1.26, 1.1.1.29, 1.1.1.79, 1.1.1.81
   H(+) + NADH(2-) + 3-hydroxypyruvate <-> D-glycerate + NAD(+)  (intracellular)
   Genes: BME_RS07825 [BMEI1570] or BME_RS09595 [BMEI1939]
   KEGG R01388

12. S-(hydroxymethyl)glutathione dehydrogenase (MNXR2062_i), EC 1.-.-.-, 1.1.1.284
   H(+) + NADH(2-) + S-formylglutathionate(1-) <-> S-(hydroxymethyl)glutathione(1-) + NAD(+)  (intracellular)
   Genes: BME_RS09010 [BMEI1819]
   KEGG R06983

13. methanol:NAD+ oxidoreductase (MNXR640_i), EC 1.1.1.244
   H(+) + NADH(2-) + formaldehyde <-> methanol + NAD(+)  (intracellular)
   Genes: katA [BMEII0893]
   KEGG R00605

14. Methanol:oxygen oxidereductase (MNXR10335_i), EC 1.1.3.13
   hydrogen peroxide + formaldehyde <-> methanol + dioxygen  (intracellular)
   Genes: katA [BMEII0893]
   KEGG R00608

15. methanol:ferricytochrome-c oxidoreductase (MNXR14745_i), EC 1.1.2.7
   2 H(+) + 2 ferrocytochrome c + formaldehyde <-> methanol + 2 ferricytochrome c  (intracellular)
   Genes: katA [BMEII0893]
   KEGG R01146

16. 3-Phosphoserine:2-oxoglutarate aminotransferase (MNXR32268_i), EC 2.6.1.52
   2-oxoglutarate + O-phospho-L-serine <-> 3-phospho-hydroxypyruvate + L-glutamate  (intracellular)
   Genes: BME_RS01690 [BMEI0347]
   KEGG R04173

17. O-phospho-L-serine phosphohydrolase (MNXR4486_i), EC 3.1.3.2, 3.1.3.26, 3.1.3.3, 3.1.3.8
   H2O + O-phospho-L-serine <-> L-serine + phosphate  (intracellular)
   Genes: serB [BMEI0615]
   KEGG R00582

18. 5,10-Methylenetetrahydrofolate:glycine hydroxymethyltransferase (MNXR2619_i), EC 2.1.2.1
   (6R)-5,10-methylenetetrahydrofolate + H2O + glycine <-> L-serine + (6S)-5,6,7,8-tetrahydrofolate  (intracellular)
   Genes: glyA [BMEI1191] or BMEI1192 or gcvT [BMEII0559]
   KEGG R00945

19. 5,10-methylenetetrahydromethanopterin:glycine hydroxymethyltransferase (MNXR18595_i), EC 2.1.2.-, 2.1.2.1
   H2O + glycine + 5,10-methylenetetrahydromethanopterin(3-) <-> L-serine + 5,6,7,8-tetrahydromethanopterin(3-)  (intracellular)
   Genes: glyA [BMEI1191] or BMEI1192
   KEGG R09099

20. L-Serine:glyoxylate aminotransferase (MNXR5465_i), EC 2.6.1.45
   L-serine + glyoxylate <-> glycine + 3-hydroxypyruvate  (intracellular)
   Genes: glyA [BMEI1191] or BMEI1192
   KEGG R00588

21. S-Formylglutathione hydrolase (MNXR4826_i), EC 3.1.2.12
   H2O + S-formylglutathionate(1-) <-> H(+) + formate + glutathione  (intracellular)
   Genes: fghA [BMEI1822]
   KEGG R00527

22. phosphate:oxaloacetate carboxy-lyase (adding phosphate;phosphoenolpyruvate-forming) (MNXR4381_i), EC 4.1.1.31
   H(+) + oxaloacetate + phosphate <-> CO(2) + H2O + phosphoenolpyruvate  (intracellular)
   Genes: BME_RS10080 [BMEI2037]
   KEGG R00345

23. pyruvate:ferredoxin 2-oxidoreductase (CoA-acetylating) (MNXR56605_i), EC 1.2.7.-, 1.2.7.1
   H(+) + CO(2) + reduced ferredoxin + acetyl-CoA(4-) <-> CoA + oxidized ferredoxin + pyruvate  (intracellular)
   Genes: lpdA [BMEI0145] or pdhA [BMEI0854] or BME_RS04270 [BMEI0855] or BME_RS04275 [BMEI0856] or lpdA [BMEI0857] or BME_RS10475 [BMEII0060] or BME_RS11260 [BMEII0218] or BMEII0744 or lpdA [BMEII0745]
   KEGG R01196

24. ATP:pyruvate,water phosphotransferase (MNXR4414_i), EC 2.7.9.2
   H2O + pyruvate + ATP <-> 2 H(+) + AMP + phosphoenolpyruvate + phosphate  (intracellular)
   Genes: pyk [BMEI0292]
   KEGG R00199